KBase model GCF_000027325.1, a genome-scale metabolic model of Mycoplasmoides genitalium G37: subsystems with one or two reactions
The model file names no subsystems; reactions are grouped by the subsystem or pathway that their identifiers have in BiGG, VMH, KEGG or MetaCyc, so a group may be only a fragment of its pathway.

Methane metabolism
1. ATP:D-fructose-6-phosphate 1-phosphotransferase, EC 2.7.1.11
   ATP + D-fructose-6-phosphate <=> ADP + H+ + D-fructose-1,6-bisphosphate  (cytosol)
   Genes: MG_RS01225
2. D-fructose-1,6-bisphosphate D-glyceraldehyde-3-phosphate-lyase (glycerone-phosphate-forming), EC 4.1.2.13
   D-fructose-1,6-bisphosphate <=> Glycerone-phosphate + Glyceraldehyde3-phosphate  (cytosol)
   Genes: MG_RS00115

(aminomethyl)phosphonate degradation
1. diphosphate phosphohydrolase, EC 3.6.1.1
   H2O + PPi => 2 Phosphate + H+  (cytosol)
   Genes: MG_RS02160

Vitamin B6 metabolism
1. D-erythrose 4-phosphate:NAD+ oxidoreductase, EC 1.2.1.72
   H2O + NAD + D-Erythrose4-phosphate => NADH + 2 H+ + 4-Phosphoerythronate  (cytosol)
   Genes: MG_RS01810
2. Pyridoxal 5-phosphate synthase
   L-Glutamine + Glyceraldehyde3-phosphate + D-Ribulose5-phosphate => 3 H2O + Phosphate + Pyridoxal phosphate + L-Glutamate + H+  (cytosol)

Taurine and hypotaurine metabolism
1. ATP:acetate phosphotransferase, EC 2.7.2.1, 2.7.2.15
   ATP + Acetate <=> ADP + Acetylphosphate  (cytosol)
   Genes: MG_RS02190
2. acetyl-CoA:phosphate acetyltransferase, EC 2.3.1.8
   Phosphate + Acetyl-CoA <=> CoA + Acetylphosphate  (cytosol)
   Genes: MG_RS01800

Transport, Vacuolar
1. H2Ot5
   H2O [cytosol] => H2O [extracellular space]

Fructose and mannose metabolism
1. ATP:D-fructose-1-phosphate 6-phosphotransferase, EC 2.7.1.56
   ATP + D-fructose-1-phosphate <=> ADP + H+ + D-fructose-1,6-bisphosphate  (cytosol)
   Genes: MG_RS00330
2. D-Fructose 1-phosphate D-glyceraldehyde-3-phosphate-lyase, EC 4.1.2.13
   D-fructose-1-phosphate <=> Glycerone-phosphate + D-Glyceraldehyde  (cytosol)
   Genes: MG_RS00115

glycerol degradation I
1. glycerol transport in/out via diffusion reversible
   Glycerol [cytosol] <=> Glycerol [extracellular space]
   Genes: MG_RS00165

superpathway of phospholipid biosynthesis I (bacteria)
1. acyl-CoA:sn-glycerol-3-phosphate 1-O-acyltransferase, EC 2.3.1.15
   Glycerol-3-phosphate + strcoa => CoA + 1-octadecanoyl-sn-glycerol 3-phosphate  (cytosol)
   Genes: MG_RS02255 and MG_RS01440

Inorganic Ion Transport and Metabolism
1. phosphate-transporting ATPase, EC 3.6.3.27, 3.A.1.7.-, 7.3.2.1
   H2O [cytosol] + ATP [cytosol] + Phosphate [extracellular space] <=> ADP [cytosol] + 2 Phosphate [cytosol] + H+ [cytosol]
   Genes: MG_RS02480 and MG_RS02485
2. ATP phosphohydrolase (ferric-ion-transporting), EC 3.6.3.30, 7.2.2.e
   H2O [cytosol] + ATP [cytosol] + fe3 [extracellular space] => ADP [cytosol] + Phosphate [cytosol] + H+ [cytosol] + fe3 [cytosol]

Carbon fixation in photosynthetic organisms
1. Sedoheptulose 1,7-bisphosphate D-glyceraldehyde-3-phosphate-lyase, EC 4.1.2.-, 4.1.2.13
   Sedoheptulose 1,7-bisphosphate <=> Glycerone-phosphate + D-Erythrose4-phosphate  (cytosol)
   Genes: MG_RS00115
2. D-Fructose 6-phosphate:D-glyceraldehyde-3-phosphate glycolaldehyde transferase, EC 2.2.1.1
   D-fructose-6-phosphate + Glyceraldehyde3-phosphate <=> D-Xylulose5-phosphate + D-Erythrose4-phosphate  (cytosol)
   Genes: MG_RS00350

Lipoic acid metabolism
1. ATP:lipoate adenylyltransferase, EC 2.7.7.63
   ATP + Lipoate <=> PPi + Lipoyl-AMP  (cytosol)
   Genes: MG_RS01605

Lysine degradation
1. 6-Amino-2-oxohexanoate cyclation
   2-Oxo-6-aminocaproate => H2O + H+ + delta1-Piperideine-2-carboxylate  (cytosol)

Oxidoreduction of electron transfer metabolites
1. NADH dehydrogenase (ubiquinone-8 & 3.5 protons), EC 1.6.5.3
   NADH [cytosol] + 4.5 H+ [cytosol] + Ubiquinone-8 [cytosol] <=> NAD [cytosol] + 3.5 H+ [extracellular space] + Ubiquinol-8 [cytosol]
   Genes: MG_RS01630

Glutathione metabolism
1. L-cysteinylglycine dipeptidase, EC 3.4.11.1, 3.4.11.2, 3.4.11.23
   H2O + Cys-Gly <=> Glycine + L-Cysteine  (cytosol)
   Genes: MG_RS00970 or MG_RS02380 or MG_RS01980
2. glutathione gamma-glutamylaminopeptidase, EC 2.3.2.2, 3.4.19.13
   L-Glutamate + Cys-Gly => H2O + GSH  (cytosol)

ATP biosynthesis
1. F(1)-ATPase, EC 3.6.3.14, 7.1.2.2
   ADP [cytosol] + Phosphate [cytosol] + 4 H+ [extracellular space] <=> H2O [cytosol] + ATP [cytosol] + 3 H+ [cytosol]
   Genes: MG_RS02430 and MG_RS02440 and MG_RS02435 and MG_RS02420 and MG_RS02425

Glycerolipid metabolism
1. Glycerol:NAD+ oxidoreductase, EC 1.1.1.-, 1.1.1.1, 1.1.1.21
   NADH + H+ + D-Glyceraldehyde => NAD + Glycerol  (cytosol)
2. ATP:glycerol 3-phosphotransferase, EC 2.7.1.30
   ATP + Glycerol <=> ADP + H+ + Glycerol-3-phosphate  (cytosol)
   Genes: MG_RS00190

Channel-type facilitator
1. potassium transport out via proton antiport, EC 2.A.37.-.-
   H+ [extracellular space] + K+ [cytosol] <=> H+ [cytosol] + K+ [extracellular space]
   Genes: MG_RS01965 or MG_RS01970

Nucleotide Metabolism
1. adenylate kinase (Inorganic triphosphate)
   AMP + Triphosphate <=> ADP + PPi  (cytosol)
   Genes: MG_RS00965

sedoheptulose bisphosphate bypass
1. ATP:Sedoheptulose 7-phosphate 1-phosphotransferase, EC 2.7.1.11
   ATP + Sedoheptulose7-phosphate <=> ADP + H+ + Sedoheptulose 1,7-bisphosphate  (cytosol)
   Genes: MG_RS01225

aerobic respiration I (cytochrome c)
1. fumarate reductase complex (i.e. FRD, involved in anaerobic respiration, repressed in aerobic respiration), EC 1.3.5.1, 1.3.99.1
   Fumarate + Ubiquinol-8 => Succinate + Ubiquinone-8  (cytosol)

Teichoic acid biosynthesis
1. trans-hexaprenyltranstransferase, EC 2.5.1.-, 2.5.1.30
   Isopentenyldiphosphate + all-trans-Hexaprenyl diphosphate => PPi + H+ + all-trans-Heptaprenyl diphosphate  (cytosol)

superpathway of purines degradation in plants
1. Guanosine aminohydrolase, EC 3.5.4.15
   NH3 + Xanthosine => H2O + H+ + Guanosine  (cytosol)

Valine, leucine, and isoleucine metabolism
1. 3-isopropylmalate dehydrogenase
   NAD + 2-Isopropylmalate => NADH + CO2 + 4MOP  (cytosol)
2. acyl-CoA dehydrogenase (isovaleryl-CoA), EC 1.3.99.10
   NADH + H+ + Dimethylacryloyl-CoA => NAD + Isovaleryl-CoA  (cytosol)

L-lysine biosynthesis I
1. L-Aspartate-4-semialdehyde hydro-lyase (adding pyruvate and cyclizing), EC 4.2.1.52
   Pyruvate + L-Aspartate4-semialdehyde => 2 H2O + H+ + Dihydrodipicolinate  (cytosol)

Nucleotides and nucleic acids
1. uricase, EC 1.7.3.3
   CO2 + H2O2 + H+ + Allantoin => 2 H2O + O2 + Urate  (cytosol)

Transport, extracellular
1. calcium transport in/out via proton antiporter, EC 2.A.19.-.-
   Ca2+ [extracellular space] + H+ [cytosol] => Ca2+ [cytosol] + H+ [extracellular space]

Benzoate degradation
1. 4-hydroxybenzoate,NADPH:oxygen oxidoreductase (3-hydroxylating), EC 1.14.13.2, 1.14.13.33
   H2O + NADP + Protocatechuate => NADPH + O2 + H+ + 4-Hydroxybenzoate  (cytosol)
2. 3,4-dihydroxybenzoate carboxy-lyase (catechol-forming), EC 4.1.1.63
   H+ + Protocatechuate => CO2 + Catechol  (cytosol)

Phenylalanine metabolism
1. rxn00970
   NADH + Acetate + 2 H+ + 4-Hydroxybenzoate => 2 H2O + NAD + 4-Coumarate  (cytosol)
2. L-phenylalanine ammonia-lyase (trans-cinnamate-forming), EC 4.3.1.24, 4.3.1.25, 4.3.1.5
   NH3 + (E)-Cinnamate => L-Phenylalanine  (cytosol)

Cell Envelope Biosynthesis
1. fatty-acyl-ACP hydrolase, EC 3.1.2.14
   ACP + tetradecenoate => H2O + Tetradecenoyl-ACP  (cytosol)

L-malate degradation I
1. malolactic enzyme, EC 4.1.1.101
   CO2 + L-Lactate => H+ + L-Malate  (cytosol)

D-Alanine metabolism
1. alanine racemase, EC 5.1.1.1
   L-Alanine => D-Alanine  (cytosol)
2. D-AlanineD-Alanine ligase (ADP-forming), EC 6.3.2.4
   ATP + 2 D-Alanine => ADP + Phosphate + H+ + Ala-Ala  (cytosol)

superpathway of chorismate metabolism
1. 1,4-dihydroxy-2-naphthoate octaprenyltransferase, EC 2.5.1.74
   1-4-Dihydroxy-2-naphthoate + Farnesylfarnesylgeraniol => CO2 + PPi + 2-Demethylmenaquinol 8  (cytosol)
2. GTP 7,8-8,9-dihydrolase, EC 3.5.4.16
   H2O + GTP => Formate + H+ + 7,8-Dihydroneopterin 3'-triphosphate  (cytosol)

superpathway of branched chain amino acid biosynthesis
1. ketol-acid reductoisomerase (2-Acetolactate), EC 1.1.1.86
   NADPH + H+ + 2-Aceto-2-hydroxybutanoate => NADP + 2,3-Dihydroxy-3-methylvalerate  (cytosol)

Lipid A-core biosynthesis (E. coli K-12)
1. heptosyltransferase I (LPS core synthesis), EC 2.4.-.-
   3 H+ + kdo2-lipid a + ADP-L-glycero-D-manno-heptose => ADP + heptosyl-kdo2-lipidA  (cytosol)
2. heptosyltransferase II (LPS core synthesis), EC 2.-.-.-
   ADP-L-glycero-D-manno-heptose + heptosyl-kdo2-lipidA => ADP + heptosyl-heptosyl-kdo2-lipidA  (cytosol)

L-proline biosynthesis II (from arginine)
1. L-Citrulline N5-carbamoyldihydrolase, EC 3.5.1.20
   CO2 + NH3 + Ornithine => H2O + 2 H+ + Citrulline  (cytosol)

Aminobenzoate degradation
1. Anthranilate,NADPH:oxygen oxidoreductase (1,2-hydroxylating, deaminating, decarboxylating), EC 1.14.12.1
   NADP + CO2 + NH3 + Catechol => NADPH + O2 + 3 H+ + Anthranilate  (cytosol)

Sulfur metabolism
1. Sulfite:ferricytochrome-c oxidoreductase, EC 1.8.2.1
   Sulfate + 3 H+ + 2 Cytochrome c2+ => H2O + Sulfite + 2 Cytochrome c3+  (cytosol)
2. L-homocysteine hydrogen-sulfide-lyase (deaminating; 2-oxobutanoate-forming), EC 4.4.1.2
   NH3 + H+ + 2-Oxobutyrate + H2S => H2O + Homocysteine  (cytosol)

D-arabinose degradation II
1. D-arabinose aldose-ketose-isomerase, EC 5.3.1.3
   D-Ribulose => D-Arabinose  (cytosol)

Tyrosine metabolism
1. L-tyrosine ammonia-lyase (trans-p-hydroxycinnamate-forming), EC 4.3.1.23, 4.3.1.25
   NH3 + 4-Coumarate => L-Tyrosine  (cytosol)

Transport, Outer Membrane
1. copper transport out via proton antiport
   Cu2+ [extracellular space] + H+ [cytosol] => Cu2+ [cytosol] + H+ [extracellular space]

Xylene degradation
1. propanal:NAD+ oxidoreductase (CoA-acylating), EC 1.2.1.-, 1.2.1.87
   NAD + CoA + Propanal => NADH + H+ + Propionyl-CoA  (cytosol)

Fatty Acid Metabolism
1. stearoyl-CoA desaturase (n-C18:0CoA -> n-C18:1CoA)
   2 H2O + NADP + Octadecenoyl-CoA => NADPH + O2 + 2 H+ + strcoa  (cytosol)

Synthesis and degradation of ketone bodies
1. succinyl-CoA:acetoacetate CoA-transferase, EC 2.8.3.5
   Succinate + Acetoacetyl-CoA => Succinyl-CoA + Acetoacetate  (cytosol)
2. (S)-3-hydroxy-3-methylglutaryl-CoA acetoacetate-lyase (acetyl-CoA-forming), EC 4.1.3.4
   Acetyl-CoA + Acetoacetate => HMG-CoA  (cytosol)

Cofactor Metabolism
1. 2-succinyl-6-hydroxy-2,4-cyclohexadiene-1-carboxylate synthase
   4-Oxobutanoate + Isochorismate => Pyruvate + SHCHC  (cytosol)

Threonine and Lysine Metabolism
1. diaminopimelate dehydrogenase
   NADPH + NH3 + 2 H+ + tetrahydrodipicolinate => NADP + meso-2,6-Diaminopimelate  (cytosol)

hydrogen oxidation II (aerobic, NAD)
1. Hydrogen:NAD+ oxidoreductase, EC 1.12.1.2, 1.12.1.5
   NADH + H+ => NAD + H2  (cytosol)

Alternate Carbon Metabolism
1. UDP-N-acetyl-D-glucosamine pyrophosphohydrolase (periplasm), EC 3.6.1.45
   2 H+ + UMP + N-Acetyl-D-glucosamine1-phosphate => H2O + UDP-N-acetylglucosamine  (cytosol)
2. allantoate amidohydrolase, EC 3.5.3.9
   CO2 + 2 NH3 + Ureidoglycolate => 2 H2O + 2 H+ + Allantoate  (cytosol)

Central Metabolism
1. 2-oxoglutarate synthase (rev), EC 1.2.7.3
   CO2 + H+ + Succinyl-CoA + Reducedferredoxin => CoA + 2-Oxoglutarate + Oxidizedferredoxin  (cytosol)

Fatty acid synthesis
1. Fatty acid biosynthesis (n-C18:0)
   8 H2O + 16 NADP + 7 CO2 + 7 ACP + Octadecanoyl-ACP => 16 NADPH + 15 H+ + Acetoacetyl-ACP + 7 Malonyl-acyl-carrierprotein-  (cytosol)

UTP and CTP dephosphorylation II
1. ATP diphosphohydrolase (phosphate-forming), EC 3.6.1.5
   2 Phosphate + 3 H+ + UMP => 2 H2O + UTP  (cytosol)